Organism: Homo sapiens
Category: Metabolic

Summary:
A triglyceride (TG, triacylglycerol, TAG, or triacylglyceride) is an ester derived from glycerol and three fatty acids. Triglycerides are the main constituents of body fat in humans and other animals, as well as vegetable fat. They are also present in the blood to enable the bidirectional transference of adipose fat and blood glucose from the liver, and are a major component of human skin oils. (Wikipedia) De novo biosynthesis of triglycerides is also known as the phosphatidic acid pathway, and it is mainly associated with the liver and adipose tissue. All membrane-localized enzymes are coloured dark green in the image. First, dihydroxyacetone phosphate (or glycerone phosphate) from glycolysis is used by the cytosolic enzyme glycerol-3-phosphate dehydrogenase [NAD(+)] to synthesize sn-glycerol 3-phosphate. Second, the mitochondrial outer membrane enzyme glycerol-3-phosphate acyltransferase esterifies an acyl-group to the sn-1 position of sn-glycerol 3-phosphate to form 1-acyl-sn-glycerol 3-phosphate (lysophosphatidic acid or LPA). The next three steps are localized to the endoplasmic reticulum membrane. The enzyme 1-acyl-sn-glycerol-3-phosphate acyltransferase converts LPA into phosphatidic acid (1,2-diacyl-sn-glycerol 3-phosphate) by esterifying an acyl-group to the sn-2 position of the glycerol backbone. Next, magnesium-dependent phosphatidate phosphatase catalyzes the conversion of phosphatidic acid into diacylglycerol. Last, the enzyme diacylglycerol O-acyltransferase synthesizes triacylglycerol from diacylglycerol and a fatty acyl-CoA.

Reactions:
1. NADH + Dihydroxyacetone phosphate + Hydrogen Ion => NAD + Glycerol 3-phosphate; catalyst: Glycerol-3-phosphate dehydrogenase [NAD(+)], cytoplasmic (GPD1)
2. Tetradecanoyl-CoA + Glycerol 3-phosphate => Coenzyme A + LPA(14:0/0:0); catalyst: Glycerol-3-phosphate acyltransferase 1, mitochondrial (GPAM)
3. alpha-Linolenoyl-CoA + LPA(14:0/0:0) => Coenzyme A + PA(14:0/18:3(9Z,12Z,15Z)); catalyst: 1-acyl-sn-glycerol-3-phosphate acyltransferase alpha (AGPAT1)
4. Water + PA(14:0/18:3(9Z,12Z,15Z)) => DG(14:0/18:3(9Z,12Z,15Z)/0:0) + Phosphate; catalyst: Phosphatidate phosphatase LPIN1 (LPIN1)
5. DG(14:0/18:3(9Z,12Z,15Z)/0:0) + Docosanoyl-CoA => TG(14:0/18:3(9Z,12Z,15Z)/22:0) + Coenzyme A; catalyst: Diacylglycerol O-acyltransferase 1 (DGAT1)

Linked pathways:
Glycolysis via Dihydroxyacetone phosphate

Proteins:
Glycerol-3-phosphate acyltransferase 1, mitochondrial (GPAM, Q9HCL2); Glycerol-3-phosphate dehydrogenase [NAD(+)], cytoplasmic (GPD1, P21695); 1-acyl-sn-glycerol-3-phosphate acyltransferase alpha (AGPAT1, Q99943); Diacylglycerol O-acyltransferase 1 (DGAT1, O75907); Phosphatidate phosphatase LPIN1 (LPIN1, Q14693)

Metabolites:
Coenzyme A; DG(14:0/18:3(9Z,12Z,15Z)/0:0); Dihydroxyacetone phosphate; Docosanoyl-CoA; Glycerol 3-phosphate; Hydrogen Ion; LPA(14:0/0:0); NAD; NADH; PA(14:0/18:3(9Z,12Z,15Z)); Phosphate; TG(14:0/18:3(9Z,12Z,15Z)/22:0); Tetradecanoyl-CoA; Water; alpha-Linolenoyl-CoA

References:
PMID 18238778, PMID 21873652, PMID 16214399, PMID 8944226, PMID 24549054, PMID 7772607, PMID 14702039, PMID 17974005

Pathway: De Novo Triacylglycerol Biosynthesis TG(14:0/18:3(9Z,12Z,15Z)/22:0) (SMP0016766, PW017641)